KBase model GCF_000212395.1: Porphyrin and chlorophyll metabolism
Organism: Thermodesulfobium narugense DSM 14796
18 reactions and 7 genes.
The model file names no subsystems; reactions are grouped by the subsystem or pathway that their identifiers have in BiGG, VMH, KEGG or MetaCyc, so a group may be only a fragment of its pathway.

1. 5-aminolevulinate hydro-lyase (adding 5-aminolevulinate and cyclizing; porphobilinogen-forming), EC 4.2.1.24
   2 5-Aminolevulinate => 2 H2O + H+ + Porphobilinogen  (cytosol)
   Genes: THENA_RS06230
   KEGG R00036

2. porphobilinogen:(4-[2-carboxyethyl]-3-[carboxymethyl]pyrrol-2-yl)methyltransferase (hydrolysing), EC 2.5.1.61, 4.3.1.8
   H2O + 4 Porphobilinogen => 4 NH3 + Hydroxymethylbilane  (cytosol)
   Genes: THENA_RS04950
   KEGG R00084

3. Hydroxymethylbilane hydro-lyase(cyclizing), EC 4.2.1.75
   Hydroxymethylbilane <=> H2O + UroporphyrinogenIII  (cytosol)
   Genes: THENA_RS07545
   KEGG R03165

4. Uroporphyrinogen-III carboxy-lyase, EC 4.1.1.37
   4 H+ + UroporphyrinogenIII => 4 CO2 + CoproporphyrinogenIII  (cytosol)
   KEGG R03197

5. Coproporphyrinogen:oxygen oxidoreductase(decarboxylating), EC 1.3.3.3
   O2 + 2 H+ + CoproporphyrinogenIII <=> 2 H2O + 2 CO2 + ProtoporphyrinogenIX  (cytosol)
   Genes: THENA_RS01000
   KEGG R03220

6. Protoporphyrinogen-IX:oxygen oxidoreductase, EC 1.3.3.4
   3 O2 + 2 ProtoporphyrinogenIX => 6 H2O + 2 Protoporphyrin  (cytosol)
   KEGG R03222

7. protoheme ferro-lyase (protoporphyrin-forming), EC 4.99.1.1
   Protoporphyrin + Fe2+ => Heme + 2 H+  (cytosol)
   KEGG R00310

8. (S)-4-Amino-5-oxopentanoate 4,5-aminomutase, EC 5.4.3.8
   5-Aminolevulinate <=> L-Glutamate1-semialdehyde  (cytosol)
   Genes: THENA_RS07265
   KEGG R02272

9. L-glutamate-semialdehyde: NADP+ oxidoreductase(L-glutamyl-tRNA(Glu)-forming), EC 1.2.1.70
   NADPH + H+ + L-Glutamyl-tRNA-Glu <=> NADP + L-Glutamate1-semialdehyde + tRNA-Glu  (cytosol)
   Genes: THENA_RS04960
   KEGG R04109

10. L-Glutamate:tRNA(Glu) ligase (AMP-forming), EC 6.1.1.17, 6.1.1.24
   ATP + L-Glutamate + tRNA-Glu => PPi + AMP + H+ + L-Glutamyl-tRNA-Glu  (cytosol)
   Genes: THENA_RS01575
   KEGG R05578

11. Nicotinate-nucleotide:dimethylbenzimidazole phospho-D-ribosyltransferase, EC 2.4.2.21
   Nicotinate ribonucleotide + Dimethylbenzimidazole => H+ + Niacin + alpha-Ribazole 5'-phosphate  (cytosol)
   KEGG R04148

12. alpha-ribazole 5-phosphate phosphatase, EC 3.1.3.73
   H2O + alpha-Ribazole 5'-phosphate => Phosphate + alpha-Ribazole  (cytosol)
   KEGG R04594

13. Adenosylcobalamin 5'-phosphate synthase, EC 2.7.8.26
   alpha-Ribazole + Adenosylcobinamide-GDP => H+ + GMP + Calomide  (cytosol)
   KEGG R05223

14. ATP:cobinamide Cobeta-adenosyltransferase, EC 2.5.1.17
   ATP + H+ + Cobinamide => Triphosphate + Adenosyl cobinamide  (cytosol)
   KEGG R07268

15. Adenosyl cobinamide kinase, EC 2.7.1.156
   ATP + Adenosyl cobinamide => ADP + H+ + Adenosyl cobinamide phosphate  (cytosol)
   KEGG R05221

16. Adenosyl cobinamide phosphate guanyltransferase, EC 2.7.7.62
   GTP + Adenosyl cobinamide phosphate => PPi + H+ + Adenosylcobinamide-GDP  (cytosol)
   KEGG R05222

17. S-Adenosyl-L-methionine:uroporphyrin-III C-methyltransferase, EC 1.3.1.76
   NAD + Precorrin 2 => NADH + 2 H+ + Sirohydrochlorin  (cytosol)
   KEGG R03947

18. S-Adenosyl-L-methionine:uroporphyrin-III C-methyltransferase, EC 4.99.1.4
   Sirohydrochlorin + Fe2+ => 2 H+ + Siroheme  (cytosol)
   KEGG R02864